Cysteine and methionine metabolism in Cutibacterium acnes 266
Subsystem of 909952.3 (emmamglass/PATHGENN), a genome-scale metabolic model of Cutibacterium acnes 266. It holds 19 reactions and 21 genes.
The model file names no subsystems; reactions are grouped by the subsystem or pathway that their identifiers have in BiGG, VMH, KEGG or MetaCyc, so a group may be only a fragment of its pathway.
Identifiers like pad:TIIST44_06720 are KEGG genes, often of other species, which seem to stand in for this genome's matching genes.

- L-Serine <=> Dehydroalanine + H2O in the cytosol. L-Serine hydro-lyase (deaminating) (EC 4.3.1.17), encoded by pad:TIIST44_06720.
- Succinyl-CoA + L-Homoserine => O-Succinyl-L-homoserine + CoA in the cytosol. Homoserine O-Succinyltransferase (EC 2.3.1.46), encoded by pak:HMPREF0675_4282.
- Acetyl-CoA + L-Homoserine => O-Acetyl-L-homoserine + CoA in the cytosol. Acetyl-CoA:L-homoserine O-acetyltransferase (EC 2.3.1.31), encoded by pak:HMPREF0675_4282.
- Acetyl-CoA + L-Serine <=> O-Acetyl-L-serine + CoA in the cytosol. Serine Acetyltransferase (EC 2.3.1.30), encoded by hdl:HALDL1_12345 or pav:TIA2EST22_08665.
- H2S + O-Acetyl-L-serine => Acetate + L-Cysteine in the cytosol. Cysteine Synthase (EC 2.5.1.47, 2.5.1.65), encoded by pfla:Pflav_073950 or pac:PPA0963.
- L-Cysteine + H2O => H2S + NH3 + Pyruvate + H+ in the cytosol. L-Cysteine Hydrogen-Sulfide-Lyase (Deaminating; Pyruvate-Forming) (EC 4.1.99.1, 4.4.1.1, 4.4.1.28), encoded by tez:BKM78_06195 or mja:MJ_1025 or fpe:Ferpe_0257.
- L-Cystine + H2O <=> Thiocysteine + NH3 + Pyruvate in the cytosol. L-Cystine L-Cysteine-Lyase (Deaminating) (EC 4.4.1.1, 4.4.1.8), encoded by tez:BKM78_06195 or fpe:Ferpe_0257.
- (2R)-2-azaniumyl-4-{[(2R)-2-azaniumyl-2-carboxylatoethyl]sulfanyl}butanoate + H2O => Homocysteine + NH3 + Pyruvate in the cytosol. Beta-cystathionase (EC 4.4.1.8), encoded by tez:BKM78_06195 or fpe:Ferpe_0257.
- Homocysteine + 5-Methyltetrahydrofolate <=> L-Methionine + Tetrahydrofolate in the cytosol. 5-Methyltetrahydrofolate:L-homocysteine S-methyltransferase (EC 2.1.1.13), encoded by daa:AKL17_2636.
- H2O + ATP + L-Methionine => Phosphate + PPi + S-Adenosyl-L-methionine + H+ in the cytosol. Methionine Adenosyltransferase (EC 2.5.1.6), encoded by paw:PAZ_c12420.
- DNA cytosine + S-Adenosyl-L-methionine <=> DNA 5-methylcytosine + S-Adenosyl-homocysteine + H+ in the cytosol. DNA (cytosine-5-)-methyltransferase (EC 2.1.1.37), encoded by dsw:QR90_05065.
- H2O + S-Adenosyl-homocysteine <=> S-Ribosylhomocysteine + Adenine in the cytosol. S-Adenosyl-L-homocysteine homocysteinylribohydrolase (EC 3.2.2.9), encoded by pac:PPA1093.
- methylthioribose-1-phosphate + Adenine => 5-Methylthioadenosine + Phosphate in the cytosol. S-Methyl-5'-Thioadenosine:Phosphate S-Methyl-5-Thio-Alpha-D-Ribosyl-Transferase (EC 2.4.2.28), encoded by thef:E1B22_09150.
- H2O + 5-Methylthioadenosine <=> 5-Methylthio-D-ribose + Adenine in the cytosol. 5'-methylthioadenosine nucleosidase (EC 3.2.2.16, 3.2.2.9), encoded by pac:PPA1093.
- S-Adenosylmethioninamine + Putrescine <=> Spermidine + H+ + 5-Methylthioadenosine in the cytosol. Putrescine Aminopropyltransferase (EC 2.5.1.16), encoded by pig:EGT29_20385.
- Spermine + H+ + 5-Methylthioadenosine <=> Spermidine + S-Adenosylmethioninamine in the cytosol. S-Adenosylmethioninamine:Spermidine 3-Aminopropyltransferase (EC 2.5.1.16, 2.5.1.22), encoded by pig:EGT29_20385.
- S-Ribosylhomocysteine => N-(3-Oxododecanoyl)homoserine lactone + Homocysteine in the cytosol. S-(5-deoxy-D-ribos-5-yl)-L-homocysteine homocysteine-lyase[(4S)-4,5-dihydroxypentan-2,3-dione-forming] (EC 4.4.1.21), encoded by pcn:TIB1ST10_02300 or pav:TIA2EST22_02225.
- 3-Mercaptolactate + NAD <=> Mercaptopyruvate + NADH + H+ in the cytosol. 3-Mercaptolactate:NAD+ oxidoreductase (EC 1.1.1.27), encoded by pac:PPA1952 or pak:HMPREF0675_3945 or pac:PPA0012.
- (2R)-3-Sulfolactate + NAD <=> 3-Sulfopyruvate + NADH + H+ in the cytosol. (R)-2-hydroxyacid:NAD+ oxidoreductase (EC 1.1.1.272, 1.1.1.337), encoded by pac:PPA1740.